Peptidoglycan biosynthesis in Lactiplantibacillus plantarum
Subsystem of Lactobacillus plantarum strain 1 (Tjmoutinho/Lactobacillus), a genome-scale metabolic model of Lactiplantibacillus plantarum. It holds 7 reactions and 5 genes.
The model file names no subsystems; reactions are grouped by the subsystem or pathway that their identifiers have in BiGG, VMH, KEGG or MetaCyc, so a group may be only a fragment of its pathway.

reaction | equation | compartment | EC | gene rule | PMID
rxn02009_c: UDP-N-acetylmuramoyl-L-alanyl-D-glutamate:L-lysine gamma-ligase (ADP-forming) | ATP + L-Lysine + UDP-N-acetylmuramoyl-L-alanyl-D-glutamate <=> ADP + Phosphate + H+ + UDP-N-acetylmuramoyl-L-alanyl-D-glutamyl-L-lysine | cytosol | 6.3.2.7 | 1590_._271_._peg_._1519 | -
rxn03901_c: Undecaprenyl-diphosphate phosphohydrolase | H2O + Bactoprenyl diphosphate => Phosphate + 2 H+ + Undecaprenylphosphate | cytosol | 3.6.1.27 | 1590_._271_._peg_._3046 | -
rxn03903_c: UDPMurAc(oyl-L-Ala-D-gamma-Glu-L-Lys-D-Ala-D-Ala):undecaprenyl-phosphate phospho-N-acetylmuramoyl-pentapeptide-transferase | Undecaprenylphosphate + UDPMurAc(oyl-L-Ala-D-gamma-Glu-L-Lys-D-Ala-D-Ala) <=> UMP + MurAc(oyl-L-Ala-D-gamma-Glu-L-Lys-D-Ala-D-Ala)-diphospho- undecaprenol | cytosol | 2.7.8.13 | 1590_._271_._peg_._2055 | -
rxn03904_c: UDP-N-acetylmuramoyl-L-alanyl-gamma-D-glutamyl-meso-2,6-diaminopimeloyl-D-alanyl-D-alanine:undecaprenyl-phosphate phospho-N-acetylmuramoyl-pentapeptide-transferase | Undecaprenylphosphate + UDP-N-acetylmuramoyl-L-alanyl-D-glutamyl-6-carboxy-L-lysyl-D-alanyl- D-alanine <=> UMP + Undecaprenyl-diphospho-N-acetylmuramoyl-L-alanyl-D-glutamyl-meso-2-6-diaminopimeloyl-D-alanyl-D-alanine | cytosol | 2.7.8.13 | 1590_._271_._peg_._2055 | -
rxn03408_c: UDP-N-acetyl-D-glucosamine:undecaprenyl-diphospho-N-acetylmuramoyl-L-alanyl-gamma-D-glutamyl-meso-2,6-diaminopimeloyl-D-alanyl-D-alanine 4-beta-N-acetylglucosaminlytransferase | UDP-N-acetylglucosamine + Undecaprenyl-diphospho-N-acetylmuramoyl-L-alanyl-D-glutamyl-meso-2-6-diaminopimeloyl-D-alanyl-D-alanine <=> UDP + Undecaprenyl-diphospho-N-acetylmuramoyl--N-acetylglucosamine-L-ala-D-glu-meso-2-6-diaminopimeloyl-D-ala-D-ala | cytosol | 2.4.1.227 | 1590_._271_._peg_._2053 | -
rxn03933_c: UDP-N-acetyl-D-glucosamine:N-acetyl-alpha-D-muramyl(oyl-L-Ala-gamma-D-Glu-L-Lys-D-Ala-D-Ala)-diphosphoundecaprenol 4-beta-N-acetylglucosaminlytransferase | UDP-N-acetylglucosamine + MurAc(oyl-L-Ala-D-gamma-Glu-L-Lys-D-Ala-D-Ala)-diphospho- undecaprenol <=> UDP + Undecaprenyl-diphospho-N-acetylmuramoyl-(N-acetylglucosamine)-L-alanyl-gamma-D-glutamyl-L-lysyl-D-alanyl-D-alanine | cytosol | 2.4.1.227 | 1590_._271_._peg_._2053 | -
rxn03407_c: Undecaprenyl-diphospho-N-acetylmuramoyl-(N-acetylglucosamine)-L-alanyl-gamma-D-glutamyl-L-lysyl-D-alanyl-D-alanine:ammonia ligase (ADP-forming) | ATP + NH3 + Undecaprenyl-diphospho-N-acetylmuramoyl-(N-acetylglucosamine)-L-alanyl-gamma-D-glutamyl-L-lysyl-D-alanyl-D-alanine => ADP + Phosphate + H+ + Undecaprenyl-diphospho-N-acetylmuramoyl-(N-acetylglucosamine)-L-alanyl-D-isoglutaminyl-L-lysyl-D-alanyl-D-alanine | cytosol | 6.3.5.- | 1590_._271_._peg_._1529 | -

Genes: 1590_._271_._peg_._2053, 1590_._271_._peg_._2055, 1590_._271_._peg_._1519, 1590_._271_._peg_._1529, 1590_._271_._peg_._3046